Gut microbiome atlas model msp_0543c: genome-scale metabolic model of Alistipes sp. CHKCI003 (metagenomic species pangenome msp_0543c)
An automatically built model of a metagenomic species pangenome from the Human Gut Microbiome Atlas. It has no gene rules.

The model has 1262 reactions, 1238 metabolites and 0 genes. Metabolites by compartment: cytosol 1107, boundary 130, extracellularC 1.
The model file names no subsystems; reactions are grouped by the subsystem or pathway that their identifiers have in BiGG, VMH, KEGG or MetaCyc, so a group may be only a fragment of its pathway.

Subsystems (reactions, genes):
- Reactions with no subsystem: 356, 0
- Transport: 141, 0
- Exchange and demand reactions: 121, 0
- Purine metabolism: 58, 0
- Pyrimidine metabolism: 41, 0
- Fatty acid biosynthesis: 40, 0
- Glycine, serine and threonine metabolism: 19, 0
- Aminoacyl-tRNA biosynthesis: 18, 0
- Porphyrin and chlorophyll metabolism: 16, 0
- Glycolysis / Gluconeogenesis: 15, 0
- Starch and sucrose metabolism: 15, 0
- Cysteine and methionine metabolism: 15, 0
- One carbon pool by folate: 15, 0
- Terpenoid backbone biosynthesis: 15, 0
- Lysine biosynthesis: 14, 0
- Nicotinate and nicotinamide metabolism: 13, 0
- Alanine, aspartate and glutamate metabolism: 13, 0
- Arginine and proline metabolism: 13, 0
- Amino sugar and nucleotide sugar metabolism: 12, 0
- Folate biosynthesis: 12, 0
- Lipopolysaccharide biosynthesis: 12, 0
- Pyruvate metabolism: 11, 0
- Pentose phosphate pathway: 11, 0
- Riboflavin metabolism: 10, 0
- Ubiquinone and other terpenoid-quinone biosynthesis: 10, 0
- Pantothenate and CoA biosynthesis: 9, 0
- Fatty Acid Degradation: 9, 0
- Drug metabolism - other enzymes: 9, 0
- Thiamine metabolism: 8, 0
- Histidine metabolism: 8, 0
- Phenylalanine, tyrosine and tryptophan biosynthesis: 8, 0
- Peptidoglycan biosynthesis: 8, 0
- Vitamin B6 metabolism: 7, 0
- Citrate cycle (TCA cycle): 7, 0
- Galactose metabolism: 7, 0
- Valine, leucine and isoleucine degradation: 7, 0
- Propanoate metabolism: 7, 0
- Glyoxylate and dicarboxylate metabolism: 6, 0
- Streptomycin biosynthesis: 6, 0
- Glycerophospholipid metabolism: 6, 0
- Butanoate metabolism: 6, 0
- Taurine and hypotaurine metabolism: 5, 0
- Glutathione metabolism: 5, 0
- Tryptophan metabolism: 5, 0
- D-Glutamine and D-glutamate metabolism: 4, 0
- Pentose and glucuronate interconversions: 4, 0
- beta-Alanine metabolism: 4, 0
- Sulfur metabolism: 4, 0
- Phenylalanine metabolism: 4, 0
- Methane metabolism: 4, 0
- Fructose and mannose metabolism: 4, 0
- Primary bile acid biosynthesis: 4, 0
- Glycerolipid metabolism: 4, 0
- Nitrogen metabolism: 3, 0
- Inositol phosphate metabolism: 3, 0
- Sphingolipid metabolism: 3, 0
- alpha-Linolenic acid metabolism: 3, 0
- D-Alanine metabolism: 2, 0
- Phosphonate and phosphinate metabolism: 2, 0
- Carbon fixation in photosynthetic organisms: 2, 0
- Biotin metabolism: 2, 0
- Synthesis and degradation of ketone bodies: 2, 0
- L-idonate degradation: 2, 0
- Steroid hormone biosynthesis: 2, 0
- Cyanoamino acid metabolism: 2, 0
- Benzoate degradation: 2, 0
- enterobacterial common antigen biosynthesis: 2, 0
- Phenylpropanoid biosynthesis: 2, 0
- Butirosin and neomycin biosynthesis: 2, 0
- Lipoic acid metabolism: 2, 0
- superpathway of fatty acid biosynthesis II (plant): 2, 0
- (aminomethyl)phosphonate degradation: 1, 0
- pyruvate fermentation to acetate and lactate I: 1, 0
- superoxide radicals degradation: 1, 0
- glucose and glucose-1-phosphate degradation: 1, 0
- superpathway of chorismate metabolism: 1, 0
- S-methyl-5-thio-alpha-D-ribose 1-phosphate degradation II: 1, 0
- Tyrosine metabolism: 1, 0
- superpathway of (Kdo)2-lipid A biosynthesis: 1, 0
- sedoheptulose bisphosphate bypass: 1, 0
- L-lysine biosynthesis I: 1, 0
- Polyketide sugar unit biosynthesis: 1, 0
- Lysine degradation: 1, 0
- D-Arginine and D-ornithine metabolism: 1, 0
- lactose degradation II: 1, 0
- Aminobenzoate degradation: 1, 0
- Chlorocyclohexane and chlorobenzene degradation: 1, 0
- Biosynthesis of ansamycins: 1, 0
- colanic acid building blocks biosynthesis: 1, 0
- superpathway of L-arginine and L-ornithine degradation: 1, 0
- long-chain fatty acid activation: 1, 0
- N-Glycan biosynthesis: 1, 0
- Ether lipid metabolism: 1, 0
- Salmonella enterica serotype O:4 O antigen biosynthesis (group B1): 1, 0
- Glycosphingolipid biosynthesis - ganglio series: 1, 0
- UREA CYCLE: 1, 0
- vancomycin resistance I: 1, 0
- Ascorbate and aldarate metabolism: 1, 0
- Biosynthesis of unsaturated fatty acids: 1, 0
- Valine, leucine and isoleucine biosynthesis: 1, 0
- superpathway of cytosolic glycolysis (plants), pyruvate dehydrogenase and TCA cycle: 1, 0
- spermine and spermidine degradation I: 1, 0
- superpathway of phospholipid biosynthesis I (bacteria): 1, 0
- Selenocompound metabolism: 1, 0
- sulfide oxidation III (persulfide dioxygenase): 1, 0
- ketogluconate metabolism: 1, 0
- ATP biosynthesis: 1, 0
- L-leucine degradation I: 1, 0

Biomass reaction Biomass_Bacteria: 54.613 H2O + 59.98 ATP + 0.001787 NAD + 4.5e-05 NADH + 0.000335 NADPH + 0.000112 NADP + 0.000168 CoA + 0.01128 NH3 + 0.000223 FAD + 0.000223 Pyridoxal phosphate + 0.000223 S-Adenosyl-L-methionine + 0.000279 Acetyl-CoA + 0.2557 L-Glutamate + 0.000223 Heme + 0.003008 Mn2+ + 0.5953 Glycine + 0.003008 Zn2+ + 0.4991 L-Alanine + 0.2091 GTP + 0.3334 L-Lysine + 0.2342 L-Aspartate + 0.000223 GSH + 0.00376 Sulfate + 0.2874 L-Arginine + 0.1298 CTP + 0.2557 L-Glutamine + 0.2097 L-Serine + 0.000223 TPP + 0.003008 Cu2+ + 0.1493 L-Methionine + 0.1401 UTP + 0.004512 Ca2+ + 0.05523 L-Tryptophan + 0.18 L-Phenylalanine + 0.134 L-Tyrosine + 3.1e-05 Malonyl-CoA + 9.8e-05 Succinyl-CoA + 0.08899 L-Cysteine + 0.000223 Tetrahydrofolate + 0.004512 Cl- + 0.4378 L-Leucine + 0.02481 dATP + 0.03327 Putrescine + 0.0921 L-Histidine + 0.000223 5-10-Methylenetetrahydrofolate + 0.2148 L-Proline + 0.2342 L-Asparagine + 0.003008 Co2+ + 0.4119 L-Valine + 0.2465 L-Threonine + 0.000223 10-Formyltetrahydrofolate + 0.000223 Chorismate + 0.000223 Riboflavin + 0.02561 dGTP + 0.007519 Mg + 0.006744 Spermidine + 0.2823 L-Isoleucine + 0.000223 5-Methyltetrahydrofolate + 0.02561 dCTP + 0.02481 TTP + 0.000223 Siroheme + 5.5e-05 Bactoprenyl diphosphate + 0.006767 Fe2+ + 0.006767 fe3 + 0.001345 two linked disacharide tripeptide murein units (uncrosslinked, middle of chain) + 0.000605 two disacharide linked murein units, tripeptide crosslinked tetrapeptide (A2pm->D-ala) (middle of chain) + 0.005381 two linked disacharide tetrapeptide murein units (uncrosslinked, middle of chain) + 0.005448 two disacharide linked murein units, tetrapeptide corsslinked tetrapeptide (A2pm->D-ala) (middle of chain) + 0.000673 three disacharide linked murein units (tetrapeptide crosslinked tetrapeptide (A2pm->D-ala) & tetrapeptide corsslinked tetrapeptide (A2pm->D-ala)) (middle of chain) => 59.81 ADP + 58.8062 Phosphate + 0.7498 PPi + 59.81 H+ + Biomass